584657.9 (emmamglass/ProbioticsAndWomensHealth): Starch and sucrose metabolism
Organism: Intrasporangium chromatireducens Q5-1
15 reactions and 26 genes.
The model file names no subsystems; reactions are grouped by the subsystem or pathway that their identifiers have in BiGG, VMH, KEGG or MetaCyc, so a group may be only a fragment of its pathway.
Identifiers like laci:CW733_16145 are KEGG genes, often of other species, which seem to stand in for this genome's matching genes.

- Maltose + H2O <=> 2 ALPHA-D-GLUCOSE in the cytosol. maltose glucohydrolase (EC 3.2.1.20), encoded by laci:CW733_16145 or ica:Intca_1357 or dco:SAMEA4475696_1400 or ica:Intca_2912 or cgd:CR3_2019.
- H2O + Sucrose <=> FRUCTOSE + ALPHA-D-GLUCOSE in the cytosol. R06088 (EC 3.2.1.20, 3.2.1.26, 3.2.1.48), encoded by laci:CW733_16145 or ica:Intca_1357 or dco:SAMEA4475696_1400 or ica:Intca_2912 or cgd:CR3_2019.
- ADPglucose + ALPHA-D-GLUCOSE <=> TRHL + ADP in the cytosol. ADP-glucose: D-glucose 1-alpha-D-glucosyltransferase (EC 2.4.1.245), encoded by noy:EXE57_05525.
- H2O + TRHL <=> 2 D-Glucose in the cytosol. Alpha,Alpha-Trehalase (Vacuolar) (EC 3.2.1.28), encoded by nno:NONO_c48990.
- D-Glucoside + H2O <=> ROH + D-Glucose in the cytosol. D-Glucoside glucohydrolase (EC 3.2.1.21), encoded by lxy:O159_27230 or mfol:DXT68_14260 or now:GBF35_11770 or cai:Caci_4651.
- H2O + Trehalose 6-phosphate <=> Phosphate + TRHL in the cytosol. R06228 (EC 3.1.3.12), encoded by mche:BB28_02750 or nfa:NFA_4460 or miz:BAB75_03510 or ica:Intca_2910.
- Maltose <=> TRHL in the cytosol. Maltose alpha-D-glucosylmutase (EC 5.4.99.16), encoded by ica:Intca_2400 or nwr:E3U44_15235.
- ATP + FRUCTOSE <=> ADP + H+ + 6-O-phosphonato-beta-D-fructofuranose in the cytosol. Hexokinase (EC 2.7.1.1, 2.7.1.4), encoded by ica:Intca_2694.
- CELB + H2O <=> 2 beta-D-Glucose in the cytosol. Cellobiose Glucohydrolase (EC 3.2.1.21), encoded by lxy:O159_27230 or mfol:DXT68_14260 or now:GBF35_11770 or cai:Caci_4651.
- Glucose-1-phosphate + ATP => PPi + ADPglucose in the cytosol. Adenosine Diphosphate Glucose Pyrophosphorylase (EC 2.7.7.27), encoded by ica:Intca_1726.
- UDP-glucose + 6-O-phosphonato-alpha-D-glucopyranose <=> Trehalose 6-phosphate + UDP in the cytosol. Udpglucose:D-Glucose-6-Phosphate 1-Alpha-D-Glucosyltransferase, Nucleus (EC 2.4.1.15), encoded by ica:Intca_2909.
- beta-D-Glucose 1-phosphate <=> beta-D-Glucose 6-phosphate in the cytosol. beta-D-Glucose 1-phosphate 1,6-phosphomutase (EC 5.4.2.6), encoded by tbh:Tbon_00840.
- Amylose + Glucose-1-phosphate <=> Phosphate + Starch in the cytosol. 1,4-alpha-D-Glucan:orthophosphate alpha-D-glucosyltransferase (EC 2.4.1.1), encoded by mick:B1A86_00005805 or ica:Intca_3197 or ica:Intca_2398.
- UDPglucuronate <=> UDPgalacturonate in the cytosol. UDP glucuronic epimerase (EC 5.1.3.6), encoded by deo:CAY53_10930.
- ATP + Maltose <=> 4-O-alpha-D-glucopyranosyl-1-O-phosphonato-alpha-D-glucopyranose + ADP + H+ in the cytosol. ATP:alpha-maltose 1-phosphotransferase (EC 2.7.1.175), encoded by ica:Intca_2401.

Genes: laci:CW733_16145, ica:Intca_1357, dco:SAMEA4475696_1400, ica:Intca_2912, cgd:CR3_2019, noy:EXE57_05525, lxy:O159_27230, mfol:DXT68_14260, now:GBF35_11770, cai:Caci_4651, ica:Intca_1726, ica:Intca_2909, tbh:Tbon_00840, nno:NONO_c48990, mche:BB28_02750, nfa:NFA_4460, miz:BAB75_03510, ica:Intca_2910, ica:Intca_2400, nwr:E3U44_15235, ica:Intca_2694, mick:B1A86_00005805, ica:Intca_3197, ica:Intca_2398, deo:CAY53_10930, ica:Intca_2401